# Cardiolipin Biosynthesis CL(18:0/18:1(9Z)/22:5(7Z,10Z,13Z,16Z,19Z)/20:4(5Z,8Z,11Z,14Z)) (SMP0289995)

Organism: Mus musculus
Category: Metabolite Pathway / Metabolic

## Summary
Cardiolipin (CL) is an important component of the inner mitochondrial membrane where it constitutes about 20% of the total lipid composition. It is essential for the optimal function of numerous enzymes that are involved in mitochondrial energy metabolism (Wikipedia). Cardiolipin biosynthesis occurs mainly in the mitochondria, but there also exists an alternative synthesis route for CDP-diacylglycerol that takes place in the endoplasmic reticulum. This second route may supplement this pathway. All membrane-localized enzymes are coloured dark green in the image. First, dihydroxyacetone phosphate (or glycerone phosphate) from glycolysis is used by the cytosolic enzyme glycerol-3-phosphate dehydrogenase [NAD(+)] to synthesize sn-glycerol 3-phosphate. Second, the mitochondrial outer membrane enzyme glycerol-3-phosphate acyltransferase esterifies an acyl-group to the sn-1 position of sn-glycerol 3-phosphate to form 1-acyl-sn-glycerol 3-phosphate (lysophosphatidic acid or LPA). Third, the enzyme 1-acyl-sn-glycerol-3-phosphate acyltransferase converts LPA into phosphatidic acid (PA or 1,2-diacyl-sn-glycerol 3-phosphate) by esterifying an acyl-group to the sn-2 position of the glycerol backbone. PA is then transferred to the inner mitochondrial membrane to continue cardiolipin synthesis. Fourth, magnesium-dependent phosphatidate cytidylyltransferase catalyzes the conversion of PA into CDP-diacylglycerol. Fifth, CDP-diacylglycerol--glycerol-3-phosphate 3-phosphatidyltransferase synthesizes phosphatidylglycerophosphate (PGP). Sixth, phosphatidylglycerophosphatase and protein-tyrosine phosphatase dephosphorylates PGP to form phosphatidylglycerol (PG). Last, cardiolipin synthase catalyzes the synthesis of cardiolipin by transferring a phosphatidyl group from a second CDP-diacylglycerol to PG. It requires a divalent metal cation cofactor.

## Reactions among these elements
1. Dihydroxyacetone phosphate + NADH => Glycerol 3-phosphate + NAD; enzyme: Glycerol-3-phosphate dehydrogenase [NAD(+)], cytoplasmic (Gpd1)
2. LysoPA(18:0/0:0) + Oleoyl-CoA => PA(18:0/18:1(9Z)) + Coenzyme A; enzyme: 1-Acyl-sn-glycerol-3-phosphate acyltransferase epsilon (Agpat5)
3. Cytidine triphosphate + PA(18:0/18:1(9Z)) => Pyrophosphate + CDP-DG(18:0/18:1(9Z)); enzyme: Phosphatidate cytidylyltransferase 2 (Cds2)
4. CDP-DG(18:0/18:1(9Z)) + Glycerol 3-phosphate => PGP(18:0/18:1(9Z)) + Cytidine monophosphate; enzyme: CDP-diacylglycerol--glycerol-3-phosphate 3-phosphatidyltransferase, mitochondrial (Pgs1)

## Proteins
Glycerol-3-phosphate dehydrogenase [NAD(+)], cytoplasmic (Gpd1, P13707); Glycerol-3-phosphate dehydrogenase [NAD(+)], cytoplasmic (Gpd1, Q5DTS5); 1-Acyl-sn-glycerol-3-phosphate acyltransferase epsilon (Agpat5, Q9D1E8); 1-acyl-sn-glycerol-3-phosphate acyltransferase epsilon (Agpat5, Q8CGN6); Phosphatidate cytidylyltransferase 2 (Cds2, Q99L43); Phosphatidate cytidylyltransferase 2 (Cds2, Q6NSU1); CDP-diacylglycerol--glycerol-3-phosphate 3-phosphatidyltransferase, mitochondrial (Pgs1, Q8BHF7); CDP-diacylglycerol--glycerol-3-phosphate 3-phosphatidyltransferase, mitochondrial (Pgs1, Q8R4R7); Phosphatidylglycerophosphatase and protein-tyrosine phosphatase 1 (Ptpmt1, Q66GT5); Phosphatidylglycerophosphatase and protein-tyrosine phosphatase 1 (Ptpmt1, Q9D622); Glycerol-3-phosphate acyltransferase; Cardiolipin synthase

## Genes in the diagram
Gpam, Crls1

## Metabolites
CDP-DG(18:0/18:1(9Z)); CDP-DG(22:5(7Z,10Z,13Z,16Z,19Z)/20:4(5Z,8Z,11Z,14Z)); Coenzyme A; Cytidine monophosphate; Cytidine triphosphate; Dihydroxyacetone phosphate; Glycerol 3-phosphate; Heptadecanoyl-CoA; Hydrogen Ion; LysoPA(18:0/0:0); NAD; NADH; Oleoyl-CoA; PA(18:0/18:1(9Z)); PG(16:0/16:0); PGP(18:0/18:1(9Z)); Phosphate; Pyrophosphate; Water

## References
PMID 3027100, PMID 3755721, PMID 3015943, PMID 1721057, PMID 16682971, PMID 16141072